Transport, extracellular in Homo sapiens (part 16 of 22)
Subsystem of matlab (sysbiolux/ISB705MetabolicNetworkModeling), a genome-scale metabolic model of Homo sapiens. It holds 2652 reactions and 291 genes.

1966. Transport of TyrArgGlu, Extracellular (TYRARGGLUt)
   H+ [extracellular space] + Tyrosyl-Arginyl-Glutamate [extracellular space] <=> H+ [cytosol] + Tyrosyl-Arginyl-Glutamate [cytosol]
   Genes: SLC15A1 or SLC15A2

1967. Transport of TyrArgSer, Extracellular (TYRARGSERt)
   H+ [extracellular space] + Tyrosyl-Arginyl-Serine [extracellular space] <=> H+ [cytosol] + Tyrosyl-Arginyl-Serine [cytosol]
   Genes: SLC15A1 or SLC15A2

1968. Transport of TyrAspArg, Extracellular (TYRASPARGt)
   H+ [extracellular space] + Tyrosyl-Aspartyl-Arginine [extracellular space] <=> H+ [cytosol] + Tyrosyl-Aspartyl-Arginine [cytosol]
   Genes: SLC15A1 or SLC15A2

1969. Transport of TyrCysGly, Extracellular (TYRCYSGLYt)
   H+ [extracellular space] + Tyrosyl-Cysteinyl-Glycine [extracellular space] <=> H+ [cytosol] + Tyrosyl-Cysteinyl-Glycine [cytosol]
   Genes: SLC15A1 or SLC15A2

1970. Transport of TyrCysThr, Extracellular (TYRCYSTHRt)
   H+ [extracellular space] + Tyrosyl-Cysteinyl-Threonine [extracellular space] <=> H+ [cytosol] + Tyrosyl-Cysteinyl-Threonine [cytosol]
   Genes: SLC15A1 or SLC15A2

1971. Transport of TyrGlu, Extracellular (TYRGLUt)
   H+ [extracellular space] + Tyrosyl-Glutamate [extracellular space] <=> H+ [cytosol] + Tyrosyl-Glutamate [cytosol]
   Genes: SLC15A1 or SLC15A2

1972. Transport of TyrLeuArg, Extracellular (TYRLEUARGt)
   H+ [extracellular space] + Tyrosyl-Leucyl-Arginine [extracellular space] <=> H+ [cytosol] + Tyrosyl-Leucyl-Arginine [cytosol]
   Genes: SLC15A1 or SLC15A2

1973. Transport of TyrPhetyr, Extracellular (TYRPHETYRt)
   H+ [extracellular space] + Tyrosyl-Phenylalanyl-Tyrosine [extracellular space] <=> H+ [cytosol] + Tyrosyl-Phenylalanyl-Tyrosine [cytosol]
   Genes: SLC15A1 or SLC15A2

1974. Transport of TyrThr, Extracellular (TYRTHRt)
   H+ [extracellular space] + Tyrosyl-Threonine [extracellular space] <=> H+ [cytosol] + Tyrosyl-Threonine [cytosol]
   Genes: SLC15A1 or SLC15A2

1975. Transport of TyrTrpPhe, Extracellular (TYRTRPPHEt)
   H+ [extracellular space] + Tyrosyl-Tryptophanyl-Phenylalanine [extracellular space] <=> H+ [cytosol] + Tyrosyl-Tryptophanyl-Phenylalanine [cytosol]
   Genes: SLC15A1 or SLC15A2

1976. Transport of Tyrtyr, Extracellular (TYRTYRt)
   H+ [extracellular space] + Tyrosyl-Tyrosine [extracellular space] <=> H+ [cytosol] + Tyrosyl-Tyrosine [cytosol]
   Genes: SLC15A1 or SLC15A2

1977. Transport of TyrValMet, Extracellular (TYRVALMETt)
   H+ [extracellular space] + Tyrosyl-Valyl-Methionine [extracellular space] <=> H+ [cytosol] + Tyrosyl-Valyl-Methionine [cytosol]
   Genes: SLC15A1 or SLC15A2

1978. Transport of ValArgGly, Extracellular (VALARGGLYt)
   H+ [extracellular space] + Valyl-Arginyl-Glycine [extracellular space] <=> H+ [cytosol] + Valyl-Arginyl-Glycine [cytosol]
   Genes: SLC15A1 or SLC15A2

1979. Transport of ValHisAsn, Extracellular (VALHISASNt)
   H+ [extracellular space] + Valyl-Histidyl-Asparagine [extracellular space] <=> H+ [cytosol] + Valyl-Histidyl-Asparagine [cytosol]
   Genes: SLC15A1 or SLC15A2

1980. Transport of ValLeuPhe, Extracellular (VALLEUPHEt)
   H+ [extracellular space] + Valyl-Leucyl-Phenylalanine [extracellular space] <=> H+ [cytosol] + Valyl-Leucyl-Phenylalanine [cytosol]
   Genes: SLC15A1 or SLC15A2

1981. Transport of ValLystyr, Extracellular (VALLYSTYRt)
   H+ [extracellular space] + Valyl-Lysyl-Tyrosine [extracellular space] <=> H+ [cytosol] + Valyl-Lysyl-Tyrosine [cytosol]
   Genes: SLC15A1 or SLC15A2

1982. Transport of ValPheArg, Extracellular (VALPHEARGt)
   H+ [extracellular space] + Valyl-Phenylalanyl-Arginine [extracellular space] <=> H+ [cytosol] + Valyl-Phenylalanyl-Arginine [cytosol]
   Genes: SLC15A1 or SLC15A2

1983. Transport of ValProTrp, Extracellular (VALPROTRPt)
   H+ [extracellular space] + Valyl-Prolyl-Tryptophan [extracellular space] <=> H+ [cytosol] + Valyl-Prolyl-Tryptophan [cytosol]
   Genes: SLC15A1 or SLC15A2

1984. Transport of ValSerArg, Extracellular (VALSERARGt)
   H+ [extracellular space] + Valyl-Seryl-Arginine [extracellular space] <=> H+ [cytosol] + Valyl-Seryl-Arginine [cytosol]
   Genes: SLC15A1 or SLC15A2

1985. Transport of ValTrpPhe, Extracellular (VALTRPPHEt)
   H+ [extracellular space] + Valyl-Tryptophanyl-Phenylalanine [extracellular space] <=> H+ [cytosol] + Valyl-Tryptophanyl-Phenylalanine [cytosol]
   Genes: SLC15A1 or SLC15A2

1986. Transport of ValTrpVal, Extracellular (VALTRPVALt)
   H+ [extracellular space] + Valyl-Tryptophanyl-Valine [extracellular space] <=> H+ [cytosol] + Valyl-Tryptophanyl-Valine [cytosol]
   Genes: SLC15A1 or SLC15A2

1987. Transport of ValVal, Extracellular (VALVALt)
   H+ [extracellular space] + Valyl-Valine [extracellular space] <=> H+ [cytosol] + Valyl-Valine [cytosol]
   Genes: SLC15A1 or SLC15A2

1988. Transport of TrpGlyAsp, Extracellular (TRPGLYASPt)
   H+ [extracellular space] + Tryptophanyl-Glycyl-Aspartate [extracellular space] <=> H+ [cytosol] + Tryptophanyl-Glycyl-Aspartate [cytosol]
   Genes: SLC15A1 or SLC15A2

1989. Transport of 2-Palmitoylglycerophosphocholine (PCHOL2PALM_HSte)
   2-Palmitoylglycerophosphocholine [extracellular space] <=> 2-Palmitoylglycerophosphocholine [cytosol]
   Note: Added during debugging the metabolomic data sets, to enable their uptake by kidney and flux consistency in blood circulation.

1990. Transport of 1-Gamma-Linolenoyl-Cholesterol, Cholesterol-Ester (18:3, Delta 6, 9, 12) (XOLEST183te)
   1-Gamma-Linolenoyl-Cholesterol, Cholesterol-Ester (18:3, Delta 6, 9, 12) [extracellular space] <=> 1-Gamma-Linolenoyl-Cholesterol, Cholesterol-Ester (18:3, Delta 6, 9, 12) [cytosol]
   Note: Added during debugging the metabolomic data sets, to enable their uptake by kidney and flux consistency in blood circulation.

1991. Transport of 1-Gamma-Linolenoyl-Cholesterol, Cholesterol-Ester (18:2, Delta 9, 12) (XOLEST182_HSte)
   1-Linoleoyl-Cholesterol, Cholesterol-Ester (18:2, Delta 9, 12) [extracellular space] <=> 1-Linoleoyl-Cholesterol, Cholesterol-Ester (18:2, Delta 9, 12) [cytosol]
   Note: Added during debugging the metabolomic data sets, to enable their uptake by kidney and flux consistency in blood circulation.

1992. Transport of 1-Timnodnoyl-Cholesterol, Cholesterol-Ester (20:5, Delta 5, 8, 11, 14, 17) (XOLEST205_HSte)
   1-Timnodnoyl-Cholesterol, Cholesterol-Ester (20:5, Delta 5,8,11,14,17) [extracellular space] <=> 1-Timnodnoyl-Cholesterol, Cholesterol-Ester (20:5, Delta 5,8,11,14,17) [cytosol]
   Note: Added during debugging the metabolomic data sets, to enable their uptake by kidney and flux consistency in blood circulation.

1993. Transport of Cholesteryl Docosahexanoate, Cholesterol-Ester (22:6, Delta 4, 7, 10, 13, 16, 19) (XOLEST226_HSte)
   Cholesteryl Docosahexanoate, Cholesterol-Ester (22:6, Delta 4,7,10,13,16,19) [extracellular space] <=> Cholesteryl Docosahexanoate, Cholesterol-Ester (22:6, Delta 4,7,10,13,16,19) [cytosol]
   Note: Added during debugging the metabolomic data sets, to enable their uptake by kidney and flux consistency in blood circulation.

1994. Transport of 1-Docosatetraenoyglycerophosphoethanolamine (22:4, Delta 7, 10, 13, 16) (PE224_HSte)
   1-Docosatetraenoyglycerophosphoethanolamine (22:4, Delta 7, 10, 13, 16) [extracellular space] <=> 1-Docosatetraenoyglycerophosphoethanolamine (22:4, Delta 7, 10, 13, 16) [cytosol]
   Note: Added during debugging the metabolomic data sets, to enable their uptake by kidney and flux consistency in blood circulation.

1995. Transport of Lysopc A C26:1 (Delta 5) (PCHOLN261_HSte)
   Lysopc A C26:1 (Delta 5) [extracellular space] <=> Lysopc A C26:1 (Delta 5) [cytosol]
   Note: Added during debugging the metabolomic data sets, to enable their uptake by kidney and flux consistency in blood circulation.

1996. Transport of Lysopc A C28:1 (Delta 5) (PCHOLN281_HSte)
   Lysopc A C28:1 (Delta 5) [extracellular space] <=> Lysopc A C28:1 (Delta 5) [cytosol]
   Note: Added during debugging the metabolomic data sets, to enable their uptake by kidney and flux consistency in blood circulation.

1997. Transport of Lysopc A C28:0 (PCHOLN28_HSte)
   Lysopc A C28:0 [extracellular space] <=> Lysopc A C28:0 [cytosol]
   Note: Added during debugging the metabolomic data sets, to enable their uptake by kidney and flux consistency in blood circulation.

1998. Transport of Hexanoate (N-C6:0), Extracellular (HXAt3)
   Hexanoate (N-C6:0) [cytosol] <=> Hexanoate (N-C6:0) [extracellular space]
   Note: No evidence found for such reaction, added for resolving deadend

1999. Extracellular Transport of gncore  1 (GNCORE1te)
   GlcNac-Alpha-1,4-Core 1 [cytosol] <=> GlcNac-Alpha-1,4-Core 1 [extracellular space]
   Note: No evidence found for such reaction, added for resolving deadend

2000. Extracellular Transport of gncore  2 (GNCORE2te)
   GlcNac-Alpha-1,4-Core 2 [cytosol] <=> GlcNac-Alpha-1,4-Core 2 [extracellular space]
   Note: No evidence found for such reaction, added for resolving deadend

2001. Transport of Homocystine (LHCYSTINt)
   L-Homocystine [cytosol] <=> L-Homocystine [extracellular space]

2002. Ce2512Te (CE2512te)
   13-Docosenoate [cytosol] <=> 13-Docosenoate [extracellular space]
   Evidence: PMID 22041191
   Note: taken from adipocyte model

2003. 3-Methoxytyramine Secretion via Secretory Vesicle (ATP Driven) (3MOXTYRESSte)
   2 H2O [cytosol] + 2 ATP [cytosol] + 3 3-Methoxytyramine [cytosol] => 2 H+ [cytosol] + 2 ADP [cytosol] + 2 Orthophosphate [cytosol] + 3 3-Methoxytyramine [extracellular space]
   Evidence: PMID 21749716
   Note: taken from RBC model

2004. Ethanolamine Transport via Diffusion, Extracellular (ETHAt)
   Ethanolamine [extracellular space] <=> Ethanolamine [cytosol]
   Evidence: PMID 21749716
   Note: taken from RBC model

2005. Oxidized Glutathione Irreversible Active Transport (Rbc) (GTHOXti2)
   H2O [cytosol] + ATP [cytosol] + Glutathione Disulfide (Oxidized Glutathione) [cytosol] => H+ [cytosol] + ADP [cytosol] + Orthophosphate [cytosol] + Glutathione Disulfide (Oxidized Glutathione) [extracellular space]
   Evidence: PMID 21749716
   Note: taken from RBC model

2006. Homocysteine Transport, Extracellular (HCYSte)
   L-Homocysteine [extracellular space] <=> L-Homocysteine [cytosol]
   Evidence: PMID 21749716
   Note: taken from RBC model

2007. Orotate Transporter (OROte)
   H+ [extracellular space] + Orotate [extracellular space] => H+ [cytosol] + Orotate [cytosol]
   Evidence: PMID 21749716
   Note: taken from RBC model

2008. Proton Diffusion (The)
   H+ [extracellular space] <=> H+ [cytosol]
   Evidence: PMID 21749716
   Note: taken from RBC model

2009. N-Acetylgalactosamine Export (ACGALtr)
   N-Acetyl-D-Galactosamine [cytosol] => N-Acetyl-D-Galactosamine [extracellular space]
   Evidence: PMID 25901891
   Note: Systematic prediction of health-relevant human-microbial co-metabolism through a computational framework

2010. Core4 (Mucin O-Glycan) Export (CORE4t)
   Core 4 [Golgi apparatus] => Core 4 [extracellular space]
   Evidence: PMID 25901891
   Note: Systematic prediction of health-relevant human-microbial co-metabolism through a computational framework

2011. Core5 (Mucin O-Glycan) Export (CORE5t)
   Core 5 [Golgi apparatus] => Core 5 [extracellular space]
   Evidence: PMID 25901891
   Note: Systematic prediction of health-relevant human-microbial co-metabolism through a computational framework

2012. HMR 9660 (HMR_9660)
   Core 5 [cytosol] <=> Core 5 [extracellular space]

2013. Core7 (Mucin O-Glycan) Export (CORE7t)
   Core 7 [Golgi apparatus] => Core 7 [extracellular space]
   Evidence: PMID 25901891
   Note: Systematic prediction of health-relevant human-microbial co-metabolism through a computational framework

2014. HMR 9661 (HMR_9661)
   Core 7 [cytosol] <=> Core 7 [extracellular space]

2015. Core8 (Mucin O-Glycan) Export (CORE8t)
   Core 8 [Golgi apparatus] => Core 8 [extracellular space]
   Evidence: PMID 25901891
   Note: Systematic prediction of health-relevant human-microbial co-metabolism through a computational framework

2016. HMR 9662 (HMR_9662)
   Core 8 [cytosol] <=> Core 8 [extracellular space]

2017. Dst_Antigen (Mucin O-Glycan) Export (DST_ANTIGENt)
   Disialyl-T Antigen [Golgi apparatus] => Disialyl-T Antigen [extracellular space]
   Evidence: PMID 25901891
   Note: Systematic prediction of health-relevant human-microbial co-metabolism through a computational framework

2018. HMR 7173 (HMR_7173)
   Disialyl-T Antigen [cytosol] <=> Disialyl-T Antigen [extracellular space]

2019. Galactosamine Import (GALAMtr)
   D-Galactosamine [extracellular space] <=> D-Galactosamine [cytosol]
   Evidence: PMID 25901891
   Note: Systematic prediction of health-relevant human-microbial co-metabolism through a computational framework

2020. Menaquinone Secretion/ Uptake (Menaquinone 10) (MK10t)
   Menaquinone-10 [cytosol] <=> Menaquinone-10 [extracellular space]
   Evidence: PMID 25901891
   Note: Systematic prediction of health-relevant human-microbial co-metabolism through a computational framework

2021. Menaquinone Secretion/ Uptake (Menaquinone 11) (MK11t)
   Menaquinone-11 [cytosol] <=> Menaquinone-11 [extracellular space]
   Evidence: PMID 25901891
   Note: Systematic prediction of health-relevant human-microbial co-metabolism through a computational framework

2022. Menaquinone Secretion/ Uptake (Menaquinone 7) (MK7t)
   Menaquinone-7 [cytosol] <=> Menaquinone-7 [extracellular space]
   Evidence: PMID 25901891
   Note: Systematic prediction of health-relevant human-microbial co-metabolism through a computational framework

2023. Menaquinone Secretion/ Uptake (Menaquinone 9) (MK9t)
   Menaquinone-9 [cytosol] <=> Menaquinone-9 [extracellular space]
   Evidence: PMID 25901891
   Note: Systematic prediction of health-relevant human-microbial co-metabolism through a computational framework

2024. De-Fuc Form of Pa6 (W/O Peptide Linkage) Transport, Lysosome to Extracellular (S2L2N2M2Mt)
   De-Fuc Form Of Pa6 (Wo Peptide Linkage) [extracellular space] <=> De-Fuc Form Of Pa6 (Wo Peptide Linkage) [cytosol]
   Evidence: PMID 25901891
   Note: Systematic prediction of health-relevant human-microbial co-metabolism through a computational framework

2025. Stn_Antigen (Mucin O-Glycan) Export (STN_ANTIGENt)
   Sialyl-Tn Antigen [Golgi apparatus] => Sialyl-Tn Antigen [extracellular space]
   Evidence: PMID 25901891
   Note: Systematic prediction of health-relevant human-microbial co-metabolism through a computational framework

2026. HMR 7184 (HMR_7184)
   Sialyl-Tn Antigen [cytosol] <=> Sialyl-Tn Antigen [extracellular space]

2027. Lipoamide Transport (LPAMt)
   H+ [extracellular space] + Lipoamide [extracellular space] <=> H+ [cytosol] + Lipoamide [cytosol]
   Evidence: PMID 17536819

2028. Transport of F1Alpha, Lysosomal (F1Ate)
   F1Alpha [extracellular space] <=> F1Alpha [lysosome]

2029. Transport of F1Alpha, Golgi Apparatus (F1Ate2)
   F1Alpha [extracellular space] <=> F1Alpha [Golgi apparatus]

2030. Transport of O-Methylhippurate, Extracellular (CE2934t)
   O-Methylhippurate [cytosol] <=> O-Methylhippurate [extracellular space]
   Evidence: PMID 4436409

2031. Transport of Phosphorylase-Limit Dextrin (DXTRNt)
   Phosphorylase-Limit Dextrin (Glycogenin-1,6{4[1,4-Glc], 4[1,4-Glc]}) [cytosol] <=> Phosphorylase-Limit Dextrin (Glycogenin-1,6{4[1,4-Glc], 4[1,4-Glc]}) [extracellular space]
   Note: found in diet (FDB012148).

2032. Transport of 3Alpha, 7Alpha-Dihydroxy-5Beta-Cholestanate, Active Transport (DHCHOLESTANATEATP)
   H2O [cytosol] + ATP [cytosol] + 3Alpha,7Alpha-Dihydroxy-5Beta-Cholestanate [cytosol] => H+ [cytosol] + ADP [cytosol] + Orthophosphate [cytosol] + 3Alpha,7Alpha-Dihydroxy-5Beta-Cholestanate [extracellular space]
   Genes: ABCB11 or ABCC3 or ABCC11
   Evidence: PMID 19498215

2033. Transport of 3Alpha, 7Alpha-Dihydroxy-5Beta-Cholestanate, Sodium Symport (DHCHOLESTANATEt)
   Sodium [cytosol] + 3Alpha,7Alpha-Dihydroxy-5Beta-Cholestanate [cytosol] <=> Sodium [extracellular space] + 3Alpha,7Alpha-Dihydroxy-5Beta-Cholestanate [extracellular space]
   Genes: SLC10A1
   Evidence: PMID 19498215

2034. Transport of 3Alpha, 7Alpha, 12Alpha-Trihydroxy-5Beta-Cholestanoate, Active Transport (THCHOLSTOICATP)
   H2O [cytosol] + ATP [cytosol] + 3Alpha,7Alpha,12Alpha-Trihydroxy-5Beta-Cholestanoate [cytosol] => H+ [cytosol] + ADP [cytosol] + Orthophosphate [cytosol] + 3Alpha,7Alpha,12Alpha-Trihydroxy-5Beta-Cholestanoate [extracellular space]
   Genes: ABCB11 or ABCC3 or ABCC11
   Evidence: PMID 19498215

2035. Transport of 3Alpha, 7Alpha, 12Alpha-Trihydroxy-5Beta-Cholestanoate, Sodium Symport (THCHOLSTOICt)
   Sodium [cytosol] + 3Alpha,7Alpha,12Alpha-Trihydroxy-5Beta-Cholestanoate [cytosol] <=> Sodium [extracellular space] + 3Alpha,7Alpha,12Alpha-Trihydroxy-5Beta-Cholestanoate [extracellular space]
   Genes: SLC10A1
   Evidence: PMID 19498215

2036. Transport of 5Beta-Cholestane-3Alpha, 7Alpha, 26-Triol, Active Transport (XOL7AH3ATP)
   H2O [cytosol] + ATP [cytosol] + 5Beta-Cholestane-3Alpha,7Alpha,26-Triol [cytosol] => H+ [cytosol] + ADP [cytosol] + Orthophosphate [cytosol] + 5Beta-Cholestane-3Alpha,7Alpha,26-Triol [extracellular space]
   Genes: ABCB11 or ABCC3 or ABCC11
   Evidence: PMID 19498215

2037. Transport of 5Beta-Cholestane-3Alpha, 7Alpha, 26-Triol, Sodium Symport (XOL7AH3t)
   Sodium [cytosol] + 5Beta-Cholestane-3Alpha,7Alpha,26-Triol [cytosol] <=> Sodium [extracellular space] + 5Beta-Cholestane-3Alpha,7Alpha,26-Triol [extracellular space]
   Genes: SLC10A1
   Evidence: PMID 19498215

2038. Transport of 7Alpha-Hydroxycholest-4-En-3-One, Active Transport (XOL7AONEATP)
   H2O [cytosol] + ATP [cytosol] + 7Alpha-Hydroxycholest-4-En-3-One [cytosol] => H+ [cytosol] + ADP [cytosol] + Orthophosphate [cytosol] + 7Alpha-Hydroxycholest-4-En-3-One [extracellular space]
   Genes: ABCB11 or ABCC3 or ABCC11
   Evidence: PMID 19498215

2039. Transport of 7Alpha-Hydroxycholest-4-En-3-One, Sodium Symport (XOL7AONEt)
   Sodium [cytosol] + 7Alpha-Hydroxycholest-4-En-3-One [cytosol] <=> Sodium [extracellular space] + 7Alpha-Hydroxycholest-4-En-3-One [extracellular space]
   Genes: SLC10A1
   Evidence: PMID 19498215

2040. Transport of 7Alpha, 12Alpha-Dihydroxycholest-4-En-3-One, Active Transport (XOLDIOLONEATP)
   H2O [cytosol] + ATP [cytosol] + 7Alpha,12Alpha-Dihydroxycholest-4-En-3-One [cytosol] => H+ [cytosol] + ADP [cytosol] + Orthophosphate [cytosol] + 7Alpha,12Alpha-Dihydroxycholest-4-En-3-One [extracellular space]
   Genes: ABCB11 or ABCC3 or ABCC11
   Evidence: PMID 19498215

2041. Transport of 7-Ketolithocholate, Active Transport (7KILTCHOLATP)
   H2O [cytosol] + ATP [cytosol] + 7-Ketolithocholate [cytosol] => H+ [cytosol] + ADP [cytosol] + Orthophosphate [cytosol] + 7-Ketolithocholate [extracellular space]
   Genes: ABCB11 or ABCC3 or ABCC11
   Evidence: PMID 19498215

2042. Transport of 7-Ketolithocholate, Sodium Symport (7KILTCHOLt)
   Sodium [cytosol] + 7-Ketolithocholate [cytosol] <=> Sodium [extracellular space] + 7-Ketolithocholate [extracellular space]
   Genes: SLC10A1
   Evidence: PMID 19498215

2043. CO2 Transporter via Diffusion (CO2t)
   CO2 [extracellular space] <=> CO2 [cytosol]
   Note: tv renamed from CO2TPr to CO2t NCD

2044. Transport of Glycylleucine by the Apical Pept1 Amino Acid Transporters (GLYLEUPEPT1tc)
   H+ [extracellular space] + Glycylleucine [extracellular space] => H+ [cytosol] + Glycylleucine [cytosol]
   Genes: SLC15A1
   Evidence: PMID 7858848, 14965252, 14977407, 10330047
   Note: PEPT1 appears to transport all di- and tri- peptides across the brush border of the intestinal cells (Sareen S. Gropper, Jack L. Smith, James L. Groff (2009) Advanced nutrition and human metabolism, Wadsworth cengage learning, 5th edition, page 193). PEPT1 is expressed highly in intestinal cells where as PEPT2 is localized to renal cells (PMID: 10330047).

2045. H2O Transport via Diffusion (H2Ot)
   H2O [extracellular space] <=> H2O [cytosol]
   Genes: AQP1 or AQP4 or MIP or AQP2 or AQP5 or AQP8
   Evidence: PMID 11024018, 11034615, 12748858, 2490366, 8063771
   Note: renamed from H20t5 to H2Ot NCD

2046. Sodium Proton Antiporter (H:Na Is 1:1) (NAt3_1)
   H+ [extracellular space] + Sodium [cytosol] <=> H+ [cytosol] + Sodium [extracellular space]
   Genes: SLC9A4 or SLC9A1 or SLC9A3 or SLC9A2 or SLC9A5
   Evidence: PMID 10444453, 12845533, 2536298, 2581505, 7631746, 7759094, 8199403, 8595899, 9933641

2047. O2 Transport (Diffusion) (O2t)
   Oxygen [extracellular space] <=> Oxygen [cytosol]
   Note: tv renamed from O2TP to O2t to avoid confusion with transport reaction from cytosol to peroxisome NCD

2048. Transport of Orthophosphate (PIt6b)
   H+ [extracellular space] + Orthophosphate [extracellular space] <=> H+ [cytosol] + Orthophosphate [cytosol]
   Evidence: PMID 22041191
   Note: taken from adipocyte model

2049. Transport of Guanine (GUAt)
   Guanine [extracellular space] <=> Guanine [cytosol]
   Genes: SLC29A2
   Evidence: PMID 12006583, 12838422

2050. Transport of Ammonium ion (NH4tb)
   Ammonium [extracellular space] <=> Ammonium [cytosol]
   Evidence: PMID 22041191
   Note: taken from adipocyte model

2051. Hypoxanthine Transport (HYXNt)
   Hypoxanthine [extracellular space] <=> Hypoxanthine [cytosol]
   Genes: SLC29A2
   Evidence: PMID 12006583, 12838422

2052. Phosphate Transport In/Out via Three Na+ Symporter (PIt7)
   3 Sodium [extracellular space] + Orthophosphate [extracellular space] <=> Orthophosphate [cytosol] + 3 Sodium [cytosol]
   Genes: SLC17A4 or SLC17A3 or SLC17A2 or SLC17A1 or SLC34A1 or SLC34A2
   Evidence: PMID 12750889, 12811560, 8815811
   Note: Merged GPRs from PIt7 and PIt7r. May 2011 IT

2053. D-Xylose Reversible Transport (XYLt)
   Aldehydo-D-Xylose [extracellular space] <=> Aldehydo-D-Xylose [cytosol]
   Genes: SLC2A3
   Evidence: PMID 10421229, 12750891, 3170580, 8504756, 9230074

2054. Transport of Pyridoxine via Diffusion (PYDXNtr)
   Pyridoxine [extracellular space] <=> Pyridoxine [cytosol]
   Evidence: PMID 6380540

2055. Transport of Pyridoxal (PYDXtr)
   Pyridoxal [extracellular space] <=> Pyridoxal [cytosol]
   Evidence: PMID 6380540

2056. Transport of Pyridoxamine via Diffusion (PYDAMtr)
   Pyridoxamine [extracellular space] <=> Pyridoxamine [cytosol]
   Evidence: PMID 6380540

2057. Ethanol Reversible Transport (ETOHt)
   Ethanol [extracellular space] <=> Ethanol [cytosol]

2058. Acetaldehyde Reversible Transport (ACALDt)
   Acetaldehyde [extracellular space] <=> Acetaldehyde [cytosol]

2059. Menaquinone Secretion/ Uptake (Menaquinone 8) (MK8t)
   Menaquinone-8 [cytosol] <=> Menaquinone-8 [extracellular space]
   Evidence: PMID 25901891
   Note: Systematic prediction of health-relevant human-microbial co-metabolism through a computational framework

2060. Transport of Phenylpyruvate via Proton Symport (PHPYRte)
   H+ [extracellular space] + Keto-Phenylpyruvate [extracellular space] <=> H+ [cytosol] + Keto-Phenylpyruvate [cytosol]
   Genes: SLC16A1 or SLC16A7 or SLC16A3
   Evidence: PMID 4418160

2061. Transport 3-Methoxy-4-Hydroxymandelate, Extracellular (3MOX4HOXMte)
   3-Methoxy-4-Hydroxymandelate [cytosol] => 3-Methoxy-4-Hydroxymandelate [extracellular space]
   Evidence: PMID 15317907
   Note: Vanillylmandelic acid is instead formed in the liver by oxidation of 3-methoxy-4-hydroxyphenylglycol catalyzed by alcohol and aldehyde dehydrogenases. Compared to intraneuronal deamination, extraneuronal O-methylation of norepinephrine and epinephrine to metanephrines represent minor pathways of metabolism. The single largest source of metanephrines is the adrenal medulla. Similarly, pheochromocytoma tumor cells produce large amounts of metanephrines from catecholamines leaking from stores. Thus, these metabolites are particularly useful for detecting pheochromocytomas. The large contribution 

2062. Transport of Glyoxylate, Extracellular (GLXte)
   Glyoxylate [cytosol] => Glyoxylate [extracellular space]
   Evidence: PMID 17055076, 23966945
   Note: The distribution of glyoxylate cycle enzymes between peroxisomal matrix and cytosol implies that within one cycle the peroxisomal membrane has to be crossed by various metabolites (Fig. 4). The mechanisms how such small organic metabolites are transported across the peroxisomal membrane are still a matter of debate. Early investigations indicated that yeast peroxisomes contain channels [70], [71] and [72] and allow free diffusion of metabolites. This is in accordance with experimental results from plants [73] or more recently from mammals [74] suggesting porin-like proteins in the peroxisomal 

2063. Secretion of N-Acetyl-Tyrosine (ACTYRte)
   N-Acetyl-Tyrosine [cytosol] => N-Acetyl-Tyrosine [extracellular space]
   Evidence: PMID 7705801, 2507878, 11005799
   Note: N-acetyl-tyrosine is a urinary biomarker for IEMs

2064. Transport of Succinylacetone (SUCACETOte)
   Succinylacetone [cytosol] => Succinylacetone [extracellular space]
   Note: succinylacetone has been proposed as the presumed toxin in tyrosinemia because of its sturctural similarity to maleic acid. Normal rats injected with this compound develop proteinuria, glucosuria, and aminoaciduira. Renal tubules incubated with succinylacetone have reduced amino acid, sugar, and phosphate transport, ATP levels and o2 consumption. succinylacetone inhibits renal brush-border membrane transport and alters membrane fluidity. thus, succinylacetone may be the cause of fanconi syndrome in tyrosinemia.

2065. Secretion of Acetyl-Vanilalanine (NACVANALAte)
   N-Acetylvanilalanine [cytosol] => N-Acetylvanilalanine [extracellular space]
   Note: Aromatic l-aminoacid decarboxylase (AADC) deficiency is a neurotransmitter defect leading to a combined deficiency of catecholamines and serotonin. Patients are usually detected in infancy due to developmental delay, hypotonia, and extrapyramidal movements. Diagnosis is based on an abnormal neurotransmitter metabolite profile in CSF and reduced AADC activity in plasma. An elevation of vanillactic acid (VLA) has been described as the only abnormality detected in organic acid analysis (OA) of urine. We report a patient who presented in the neonatal period with lethargy, hypotonia, metabolic acid

2066. Secretion of Vanil-Lactate (VANILLACte)
   Vanil-Lactate [cytosol] => Vanil-Lactate [extracellular space]
   Note: Aromatic l-aminoacid decarboxylase (AADC) deficiency is a neurotransmitter defect leading to a combined deficiency of catecholamines and serotonin. Patients are usually detected in infancy due to developmental delay, hypotonia, and extrapyramidal movements. Diagnosis is based on an abnormal neurotransmitter metabolite profile in CSF and reduced AADC activity in plasma. An elevation of vanillactic acid (VLA) has been described as the only abnormality detected in organic acid analysis (OA) of urine. We report a patient who presented in the neonatal period with lethargy, hypotonia, metabolic acid

2067. Transport of 2-Hydroxy-3-Methyl-Valerate (2H3MVte)
   2-Hydroxy-3-Methyl-Valerate [cytosol] <=> 2-Hydroxy-3-Methyl-Valerate [extracellular space]
   Note: no evidence found for such a transport reactions, diffusion is assumed. Dectected in saliva and urine (HMDB00317).

2068. Transport of 2-Hydroxy-Isovalerate (2HIVte)
   2-Hydroxy-Isovalerate [cytosol] <=> 2-Hydroxy-Isovalerate [extracellular space]
   Note: no evidence found for such a transport reactions, diffusion is assumed. Dectected in blood, csf, urine, feces, saliva and urine (HMDB00407).

2069. Transport of 2-Methyl-3-Hydroxy-Butyrate, Extracellular (2M3HBUte)
   2-Methyl-3-Hydroxy-Butyrate [cytosol] => 2-Methyl-3-Hydroxy-Butyrate [extracellular space]
   Note: no evidence found for such a reaction, difussion is assumed, as detected in urine (HMDB00354).

2070. Transport of 2-Methyl-3-Hydroxy-Valerate (2M3HVACte)
   2-Methyl-3-Hydroxy-Valerate [cytosol] => 2-Methyl-3-Hydroxy-Valerate [extracellular space]
   Note: no evidence found for such a reaction, difussion is assumed, as detected in urine (HMDB29166).

2071. Transport of 3-Hydroxy-3-Methyl-Glutarate (3H3MGLTte)
   3-Hydroxy-3-Methyl-Glutarate [cytosol] => 3-Hydroxy-3-Methyl-Glutarate [extracellular space]
   Note: no evidence found for such a reaction, difussion is assumed, as detected in urine and saliva (HMDB00355).

2072. Transport of 3-Methyl-Glutaconate, Extracellular (3MGLUTACte)
   3-Methyl-Glutaconate [cytosol] => 3-Methyl-Glutaconate [extracellular space]
   Note: no evidence found for such a reaction, difussion is assumed, as detected in urine (HMDB00522).

2073. Transport of 3-Methyl-Glutarate (3MGLUTRte)
   3-Methyl-Glutarate [cytosol] => 3-Methyl-Glutarate [extracellular space]
   Note: no evidence found for such a reaction, difussion is assumed, as detected in blood and urine (HMDB00752).

2074. Transport of Propionyl-Glycine, Extracellular (PPIOGLYte)
   Propionyl-Glycine [cytosol] => Propionyl-Glycine [extracellular space]
   Note: no evidence found for such a reaction, diffusion is assuemd as detected in urine (HMDB00783).

2075. Transport of Mevalonate-Lactone (MVLACte)
   Mevalonate-Lactone [cytosol] => Mevalonate-Lactone [extracellular space]
   Evidence: PMID 11522061
   Note: no evidence found for such a reaction, diffusion is assuemd as detected in urine.

2076. Transport of Tiglylglycine, Extracellular (TIGGLYte)
   Tiglyl Glycine [cytosol] => Tiglyl Glycine [extracellular space]
   Note: no evidence found for such a reaction, difussion is assumed, as detected in urine (HMDB00959).

2077. Transport of 3-Hydroxy-Glutarate, Extracellular (3OHGLUTACte)
   3-Hydroxy-Glutarate [cytosol] => 3-Hydroxy-Glutarate [extracellular space]
   Evidence: PMID 16573641, 18348873, 16111821
   Note: no evidence found for such reaction, but detected in urine (HMDB00428)

2078. Transport of Glutaconate, Extracellular (GLUTCONte)
   Glutaconate [cytosol] => Glutaconate [extracellular space]
   Evidence: PMID 15922108
   Note: no evidence found for such reaction, but detected in urine (HMDB00620)

2079. Transport of 3-Hydroxy-Isovalerate, Extracellular (3HIVActe)
   3-Hydroxyisovaleric Acid [cytosol] => 3-Hydroxyisovaleric Acid [extracellular space]
   Evidence: PMID 4684367, 7116632
   Note: no evidence found for such reaction, but detected in blood, urine, feces, and csf (HMDB00754)

2080. Transport of 3-Hydroxy-Adipate, Extracellular (3HADPACte)
   3-Hydroxy-Adipate [cytosol] => 3-Hydroxy-Adipate [extracellular space]
   Evidence: PMID 2739576
   Note: no evidence found for such reaction, but detected in blood and urine (HMDB00345)

2081. Transport of 3-Hydroxy-Sebacic Acid, Extracellular (3OHSEBACte)
   3-Hydroxy-Sebacic Acid [cytosol] => 3-Hydroxy-Sebacic Acid [extracellular space]
   Evidence: PMID 8295400, 14708889, 1444166
   Note: no evidence found for such reaction, but detected in blood and urine (HMDB00350)

2082. Transport of 3-Hydoxy-Suberic Acid, Extracellular (3OHSUBACte)
   3-Hydoxy-Suberic Acid [cytosol] => 3-Hydoxy-Suberic Acid [extracellular space]
   Evidence: PMID 2001377
   Note: no evidence found for such reaction, but detected in blood and urine (HMDB00325)

2083. Transport of 5-Hydroxy-Hexanoate, Extracellular (5OHHEXAte)
   5-Hydroxyhexanoic Acid [cytosol] => 5-Hydroxyhexanoic Acid [extracellular space]
   Evidence: PMID 8371066
   Note: no evidence found for such reaction, but detected in blood, feces, and urine (HMDB00525)

2084. Transport of 7-Hydroxy-Octanoate, Extracellular (7OHOCTAte)
   7-Hydroxy-Octanoate [cytosol] => 7-Hydroxy-Octanoate [extracellular space]
   Evidence: PMID 8799296, 2094705
   Note: no evidence found for such reaction, but detected in urine (HMDB00486)

2085. Transport of Ethylmalonic Acid (ETHMALACte)
   Ethylmalonic Acid [cytosol] => Ethylmalonic Acid [extracellular space]
   Evidence: PMID 500826, 8283379, 22133302, 8725270
   Note: no evidence found for such reaction, but detected in urine (HMDB00622)

2086. Transport of Hexanoyl-Glycine (HEXGLYte)
   Hexanoyl-Glycine [cytosol] => Hexanoyl-Glycine [extracellular space]
   Evidence: PMID 500826, 8283379, 22133302, 8725270
   Note: no evidence found for such reaction, but detected in urine (HMDB00701)

2087. Transport of Methyl-Succinate (METHSUCCte)
   Methyl-Succinate [cytosol] => Methyl-Succinate [extracellular space]
   Evidence: PMID 8799296, 2094705
   Note: no evidence found for such reaction, but detected in urine (HMDB01844)

2088. Transport of Suberyl-Glycine (SUBGLYte)
   Suberyl-Glycine [cytosol] => Suberyl-Glycine [extracellular space]
   Evidence: PMID 2775902, 947635
   Note: no evidence found for such reaction, but detected in urine (HMDB00953)

2089. Transport of 4-Hydroxy-Butyrate, Extracellular (4OHBUTtce)
   4-Hydroxy-Butyrate [cytosol] => 4-Hydroxy-Butyrate [extracellular space]
   Evidence: PMID 9553943, 3126356
   Note: no evidence found for such reaction, but detected in urine (HMDB00710)

2090. Transport of Digalactosylceramidesulfate (DIGALSGALSIDESECt)
   Digalactosylceramidesulfate [cytosol] => Digalactosylceramidesulfate [extracellular space]
   Note: When situated in a membrane, sphingolipids first of all can diffuse as monomers in four directions. If we do not take into account the motions of the entire molecule that do not result in transport, like the rotation around their longitudinal axis and the wobble (279), sphingolipids can diffuse laterally in the two-dimensional plane of the membrane

2091. Transport of 1-Phosphatidyl-1D-Myo-Inositol (PAIL_hs_SECt)
   1-Phosphatidyl-1D-Myo-Inositol [cytosol] => 1-Phosphatidyl-1D-Myo-Inositol [extracellular space]
   Evidence: PMID 8145081
   Note: The data also clearly demonstrate that the efficiency of Fe and Zn transfer across the epithelial barrier can be decreased by lesser phosphorylated derivatives of IPo- This effect is largely dependent on the degree of phosphorylation of inositol. Finally, the results raise the possibility that intestinal cells may take up inositol phosphate-metal complexes that require cellular metabolism before the micronutrients can be transferred across the basolateral surface to complete the process of absorption.

2092. Transport of 1-Palmitoylglycerophosphoinositol (PAILPALM_HSSECt)
   1-Palmitoylglycerophosphoinositol [cytosol] => 1-Palmitoylglycerophosphoinositol [extracellular space]
   Evidence: PMID 8145081
   Note: The data also clearly demonstrate that the efficiency of Fe and Zn transfer across the epithelial barrier can be decreased by lesser phosphorylated derivatives of IPo- This effect is largely dependent on the degree of phosphorylation of inositol. Finally, the results raise the possibility that intestinal cells may take up inositol phosphate-metal complexes that require cellular metabolism before the micronutrients can be transferred across the basolateral surface to complete the process of absorption.

2093. Transport of 1-Arachidonoylglycerophosphoinositol (PAILR_HSSECt)
   1-Arachidonoylglycerophosphoinositol [cytosol] => 1-Arachidonoylglycerophosphoinositol [extracellular space]
   Evidence: PMID 8145081
   Note: The data also clearly demonstrate that the efficiency of Fe and Zn transfer across the epithelial barrier can be decreased by lesser phosphorylated derivatives of IPo- This effect is largely dependent on the degree of phosphorylation of inositol. Finally, the results raise the possibility that intestinal cells may take up inositol phosphate-metal complexes that require cellular metabolism before the micronutrients can be transferred across the basolateral surface to complete the process of absorption.

2094. Transport of Sphingomyeline (SPHMYLN_HsSECt)
   Sphingomyelin [cytosol] => Sphingomyelin [extracellular space]
   Note: When situated in a membrane, sphingolipids first of all can diffuse as monomers in four directions. If we do not take into account the motions of the entire molecule that do not result in transport, like the rotation around their longitudinal axis and the wobble (279), sphingolipids can diffuse laterally in the two-dimensional plane of the membrane

2095. Endocytosis of Sphingomyelin (SPHMYLNtl2)
   H2O [lysosome] + ATP [lysosome] + Sphingomyelin [extracellular space] => Orthophosphate [lysosome] + H+ [lysosome] + Sphingomyelin [lysosome] + ADP [lysosome]

2096. Transport of Sphingomyelin (D18:0/24:1) (SPHMYLN180241_hs_SECt)
   Sm (D18:0/24:1), Sphingomyelin [cytosol] => Sm (D18:0/24:1), Sphingomyelin [extracellular space]
   Note: When situated in a membrane, sphingolipids first of all can diffuse as monomers in four directions. If we do not take into account the motions of the entire molecule that do not result in transport, like the rotation around their longitudinal axis and the wobble (279), sphingolipids can diffuse laterally in the two-dimensional plane of the membrane

2097. Transport of Sphingomyelin (D18:1/14:0) (SPHMYLN18114_hs_SECt)
   Sm (D18:1/14:0), Sphingomyelin [cytosol] => Sm (D18:1/14:0), Sphingomyelin [extracellular space]
   Note: When situated in a membrane, sphingolipids first of all can diffuse as monomers in four directions. If we do not take into account the motions of the entire molecule that do not result in transport, like the rotation around their longitudinal axis and the wobble (279), sphingolipids can diffuse laterally in the two-dimensional plane of the membrane

2098. Transport of Sphingomyelin (D18:1/15:0) (SPHMYLN18115_hs_SECt)
   Sm (D18:1/15:0), Sphingomyelin [cytosol] => Sm (D18:1/15:0), Sphingomyelin [extracellular space]
   Note: When situated in a membrane, sphingolipids first of all can diffuse as monomers in four directions. If we do not take into account the motions of the entire molecule that do not result in transport, like the rotation around their longitudinal axis and the wobble (279), sphingolipids can diffuse laterally in the two-dimensional plane of the membrane